Alanine, aspartate and glutamate metabolism in Planctomyces brasiliensis (strain ATCC 49424 / DSM 5305 / JCM 21570 / NBRC 103401 / IFAM 1448)
Subsystem of Path2Models BMID000000140993, a genome-scale metabolic model of Planctomyces brasiliensis (strain ATCC 49424 / DSM 5305 / JCM 21570 / NBRC 103401 / IFAM 1448). It holds 31 reactions and 56 genes.
The model assigns no subsystems; reactions are grouped by the KEGG pathway of their KEGG reaction, so a group may be only a fragment of its pathway. Arrows are two-way because the pipeline did not curate directions.

reaction | equation | compartment | EC | gene rule | PMID
MNXR55597_i: 5-phosphoribosylamine:diphosphate phospho-alpha-D-ribosyltransferase (glutamate-amidating) | H2O + L-glutamine zwitterion + 5-phosphoribosyl diphosphate <-> diphosphate(3-) + 5-phosphonato-D-ribosylaminium(1-) + L-glutamate | intracellular | 2.4.2.14 | Plabr_4496 or MetaCyc_GH5Q_4542_MONOMER | -
MNXR33037_i: hydrogen-carbonate:L-glutamine amido-ligase (ADP-forming, carbamate-phosphorylating) | H2O + 2 ATP + L-glutamine zwitterion + bicarbonate <-> 2 H(+) + carbamoyl phosphate(2-) + 2 ADP + L-glutamate + phosphate | intracellular | 6.3.5.5 | Plabr_2661 or Plabr_2706 or MetaCyc_GH5Q_2695_MONOMER | -
MNXR856_i: carbamoyl-phosphate:L-aspartate carbamoyltransferase | H(+) + N-carbamoyl-L-aspartate(2-) + phosphate <-> carbamoyl phosphate(2-) + L-aspartate(1-) | intracellular | 2.1.3.2 | Plabr_2726 or MetaCyc_GH5Q_2760_MONOMER | -
MNXR54990_i: IMP:L-aspartate ligase (GDP-forming) | H(+) + IMP(2-) + L-aspartate(1-) + GTP <-> 2 H(+) + GDP(2-) + N(6)-(1,2-dicarboxylatoethyl)-AMP(4-) + phosphate | intracellular | 6.3.4.4 | Plabr_2181 or MetaCyc_GH5Q_2212_MONOMER | -
MNXR514_i: N6-(1,2-dicarboxyethyl)AMP AMP-lyase (fumarate-forming) | AMP + fumarate(2-) <-> N(6)-(1,2-dicarboxylatoethyl)-AMP(4-) | intracellular | 4.3.2.2 | Plabr_4652 or MetaCyc_GH5Q_4706_MONOMER | -
MNXR33036_i: L-aspartate:L-glutamine amido-ligase (AMP-forming) | H2O + ATP + L-glutamine zwitterion + L-aspartate(1-) <-> H(+) + diphosphate(3-) + AMP + L-asparagine zwitterion + L-glutamate | intracellular | 6.3.5.4 | Plabr_2478 or Plabr_2837 or Plabr_3058 or Plabr_3427 or Plabr_0567 or MetaCyc_GH5Q_375_MONOMER or MetaCyc_GH5Q_2511_MONOMER or MetaCyc_GH5Q_3097_MONOMER or MetaCyc_GH5Q_2872_MONOMER or MetaCyc_GH5Q_3468_MONOMER | -
MNXR844_i: L-aspartate:ammonia ligase (AMP-forming) | H(+) + diphosphate(3-) + AMP + L-asparagine zwitterion <-> NH4(+) + ATP + L-aspartate(1-) | intracellular | 6.3.1.1, 6.3.5.4 | Plabr_2478 or Plabr_2837 or Plabr_3058 or Plabr_3427 or MetaCyc_GH5Q_375_MONOMER or MetaCyc_GH5Q_2511_MONOMER or MetaCyc_GH5Q_3097_MONOMER or MetaCyc_GH5Q_2872_MONOMER or MetaCyc_GH5Q_3468_MONOMER | -
MNXR863_i: L-Aspartic acid:oxygen oxidoreductase (deaminating) | H2O + dioxygen + L-aspartate(1-) <-> NH4(+) + hydrogen peroxide + oxaloacetate | intracellular | 1.4.3.15, 1.4.3.16, 1.4.3.2 | Plabr_2710 | -
MNXR621_i: L-Alanine:NAD+ oxidoreductase (deaminating) | H2O + L-alanine zwitterion + NAD(+) <-> H(+) + NADH(2-) + NH4(+) + pyruvate | intracellular | 1.4.1.1 | Plabr_0310 or MetaCyc_GH5Q_317_MONOMER | -
MNXR4909_i: Succinate-semialdehyde:NAD+ oxidoreductase | 2 H(+) + NADH(2-) + succinate(2-) <-> 4-oxobutanoate + H2O + NAD(+) | intracellular | 1.2.1.16, 1.2.1.24 | Plabr_4454 | -
MNXR31608_i: L-glutamate:NAD+ oxidoreductase (transaminating) | H(+) + NADH(2-) + 2-oxoglutarate + L-glutamine zwitterion <-> NAD(+) + 2 L-glutamate | intracellular | 1.4.1.14 | Plabr_0567 or Plabr_2761 or Plabr_3956 or Plabr_2478 or Plabr_2837 or Plabr_3058 or Plabr_3427 or MetaCyc_GH5Q_576_MONOMER or MetaCyc_GH5Q_577_MONOMER | -
MNXR32641_i: L-Aspartate:2-oxoglutarate aminotransferase | oxaloacetate + L-glutamate <-> 2-oxoglutarate + L-aspartate(1-) | intracellular | 2.6.1.1 | Plabr_3956 or MetaCyc_GH5Q_2394_MONOMER or MetaCyc_GH5Q_4001_MONOMER | -
MNXR31609_i: L-Glutamate:NADP+ oxidoreductase (transaminating) | H(+) + 2-oxoglutarate + L-glutamine zwitterion + NADPH <-> NADP(+) + 2 L-glutamate | intracellular | 1.4.1.13 | Plabr_0567 or Plabr_2761 or Plabr_3956 or Plabr_2478 or Plabr_2837 or Plabr_3058 or Plabr_3427 | -
MNXR32818_i: L-glutamate:NAD+ oxidoreductase (deaminating) | H2O + NAD(+) + L-glutamate <-> H(+) + NADH(2-) + NH4(+) + 2-oxoglutarate | intracellular | 1.4.1.2, 1.4.1.3, 1.4.1.4 | Plabr_2761 or Plabr_0567 or Plabr_3956 | -
MNXR33333_i: L-Glutamate:NADP+ oxidoreductase (deaminating) | H2O + NADP(+) + L-glutamate <-> H(+) + NH4(+) + 2-oxoglutarate + NADPH | intracellular | 1.4.1.13, 1.4.1.2, 1.4.1.3, 1.4.1.4 | Plabr_2761 or Plabr_0567 or Plabr_3956 or MetaCyc_GH5Q_2796_MONOMER | -
MNXR32635_i: L-Alanine:2-oxoglutarate aminotransferase | pyruvate + L-glutamate <-> 2-oxoglutarate + L-alanine zwitterion | intracellular | 2.6.1.2 | Plabr_0310 or Plabr_3956 | -
MNXR30569_i: 4-aminobutanoate:2-oxoglutarate aminotransferase | 4-oxobutanoate + L-glutamate <-> 4-aminobutanoate + 2-oxoglutarate | intracellular | 2.6.1.19 | MetaCyc_GH5Q_1417_MONOMER | -
MNXR31600_i: L-glutamate 1-carboxy-lyase (4-aminobutanoate-forming) | H(+) + L-glutamate <-> CO(2) + 4-aminobutanoate | intracellular | 4.1.1.15, 4.1.1.19 | Plabr_1322 or MetaCyc_GH5Q_1340_MONOMER or MetaCyc_GH5Q_2410_MONOMER | -
MNXR6370_i: Carbon-dioxide:ammonia ligase (ADP-forming,carbamate-phosphorylating) | 3 H(+) + carbamoyl phosphate(2-) + 2 ADP + phosphate <-> CO(2) + NH4(+) + H2O + 2 ATP | intracellular | 6.3.4.16 | MetaCyc_GH5Q_2740_MONOMER | -
MNXR32767_i: L-Glutamate:ammonia ligase (ADP-forming) | H(+) + L-glutamine zwitterion + ADP + phosphate <-> NH4(+) + ATP + L-glutamate | intracellular | 6.3.1.2 | Plabr_0883 or Plabr_1096 or Plabr_1581 or MetaCyc_GH5Q_1603_MONOMER or MetaCyc_GH5Q_896_MONOMER or MetaCyc_GH5Q_1111_MONOMER | -
MNXR32068_i: (S)-1-pyrroline-5-carboxylate:NAD+ oxidoreductase | 2 H2O + (S)-1-pyrroline-5-carboxylate + NAD(+) <-> H(+) + NADH(2-) + L-glutamate | intracellular | 1.5.1.-, 1.5.1.12 | Plabr_2626 | -
MNXR32829_i: (S)-1-pyrroline-5-carboxylate:NADP+ oxidoreductase | 2 H2O + (S)-1-pyrroline-5-carboxylate + NADP(+) <-> H(+) + NADPH + L-glutamate | intracellular | 1.5.1.12 | Plabr_2626 or MetaCyc_GH5Q_2660_MONOMER | -
MNXR37162_i: L-glutamine:D-fructose-6-phosphate isomerase (deaminating) | L-glutamine zwitterion + beta-D-fructofuranose 6-phosphate(2-) <-> 2-ammonio-2-deoxy-D-glucopyranose 6-phosphate(1-) + L-glutamate | intracellular | 2.6.1.16 | Plabr_1392 or Plabr_0815 or Plabr_3352 or Plabr_3368 or MetaCyc_GH5Q_1412_MONOMER | -
MNXR32746_i: L-Glutamine amidohydrolase | H2O + L-glutamine zwitterion <-> NH4(+) + L-glutamate | intracellular | 1.4.1.13, 1.4.7.1, 3.5.1.2, 3.5.1.38, 4.3.3.6, 6.3.5.4, 6.3.5.5 | Plabr_0883 or Plabr_1096 or Plabr_1581 or MetaCyc_GH5Q_375_MONOMER or MetaCyc_GH5Q_2511_MONOMER or MetaCyc_GH5Q_3097_MONOMER or MetaCyc_GH5Q_2695_MONOMER or MetaCyc_GH5Q_2872_MONOMER or MetaCyc_GH5Q_3468_MONOMER | -
MNXR842_i: L-Asparagine amidohydrolase | NH4(+) + L-aspartate(1-) <-> L-asparagine zwitterion + H2O | intracellular | 3.5.1.1, 3.5.1.38, 3.5.5.4 | Plabr_2478 or Plabr_2837 or Plabr_3058 or Plabr_3427 | -
MNXR574_i: L-Alanine:glyoxylate aminotransferase | pyruvate + glycine <-> L-alanine zwitterion + glyoxylate | intracellular | 2.6.1.44 | Plabr_0310 | -
MNXR14595_i: L-alanine:oxaloacetate aminotransferase | pyruvate + L-aspartate(1-) <-> L-alanine zwitterion + oxaloacetate | intracellular | 2.6.1.12 | Plabr_0310 | -
MNXR4910_i: Succinate-semialdehyde:NADP+ oxidoreductase | 2 H(+) + succinate(2-) + NADPH <-> 4-oxobutanoate + H2O + NADP(+) | intracellular | 1.2.1.16, 1.2.1.79 | Plabr_4454 or MetaCyc_GH5Q_4500_MONOMER | -
MNXR783_i: L-Citrulline:L-aspartate ligase (AMP-forming) | H(+) + diphosphate(3-) + AMP + (N(omega)-L-arginino)succinate(1-) <-> L-citrulline zwitterion + ATP + L-aspartate(1-) | intracellular | 6.3.4.5 | Plabr_4483 or MetaCyc_GH5Q_4529_MONOMER | -
MNXR3690_i: N-Acetyl-L-aspartate amidohydrolase | H2O + N-acetyl-L-aspartate(2-) <-> acetate + L-aspartate(1-) | intracellular | 3.5.1.15 | MetaCyc_GH5Q_2676_MONOMER | -
MNXR782_i: 2-(Nomega-L-arginino)succinate arginine-lyase (fumarate-forming) | L-argininium(1+) + fumarate(2-) <-> (N(omega)-L-arginino)succinate(1-) | intracellular | 4.3.2.1 | Plabr_1340 or MetaCyc_GH5Q_1358_MONOMER | -

Genes: Plabr_4496, MetaCyc_GH5Q_4542_MONOMER, Plabr_4652, MetaCyc_GH5Q_4706_MONOMER, Plabr_2181, MetaCyc_GH5Q_2212_MONOMER, Plabr_2661, Plabr_2706, MetaCyc_GH5Q_2695_MONOMER, Plabr_2726, MetaCyc_GH5Q_2760_MONOMER, Plabr_2478, Plabr_2837, Plabr_3058, Plabr_3427, Plabr_0567, MetaCyc_GH5Q_375_MONOMER, MetaCyc_GH5Q_2511_MONOMER, MetaCyc_GH5Q_3097_MONOMER, MetaCyc_GH5Q_2872_MONOMER, MetaCyc_GH5Q_3468_MONOMER, Plabr_2710, Plabr_3956, MetaCyc_GH5Q_2394_MONOMER, MetaCyc_GH5Q_4001_MONOMER, Plabr_4483, MetaCyc_GH5Q_4529_MONOMER, Plabr_1340, MetaCyc_GH5Q_1358_MONOMER, Plabr_0310, MetaCyc_GH5Q_317_MONOMER, Plabr_4454, MetaCyc_GH5Q_4500_MONOMER, Plabr_2761, MetaCyc_GH5Q_576_MONOMER, MetaCyc_GH5Q_577_MONOMER, MetaCyc_GH5Q_2796_MONOMER, Plabr_1322, MetaCyc_GH5Q_1340_MONOMER, MetaCyc_GH5Q_2410_MONOMER, Plabr_0883, Plabr_1096, Plabr_1581, MetaCyc_GH5Q_1603_MONOMER, MetaCyc_GH5Q_896_MONOMER, MetaCyc_GH5Q_1111_MONOMER, Plabr_2626, MetaCyc_GH5Q_2660_MONOMER, Plabr_1392, Plabr_0815, Plabr_3352, Plabr_3368, MetaCyc_GH5Q_1412_MONOMER, MetaCyc_GH5Q_2740_MONOMER, MetaCyc_GH5Q_1417_MONOMER, MetaCyc_GH5Q_2676_MONOMER